AGORA2 Enterococcus faecium 505: ROS detoxification
Organism: Enterococcus faecium 505
3 reactions and 4 genes.

reaction | equation | compartment | EC | gene rule | PMID
SPODM: Superoxide Dismutase | 2 H+ + 2 superoxide => Hydrogen peroxide + O2 | cytosol | 1.15.1.1 | HMPREF1348_RS14855 | -
THIORDXi: hydrogen peroxide reductase (thioredoxin) | Hydrogen peroxide + Reduced thioredoxin => 2 H2O + Oxidized thioredoxin | cytosol | 1.11.1.7 | HMPREF1348_RS09705 or WP_002400287.1 | -
r0010: Hydrogen-Peroxide:Hydrogen-Peroxide Oxidoreductase Ec:1.11.1.6 | 2 Hydrogen peroxide => 2 H2O + O2 | cytosol | 1.11.1.6 | HMPREF1348_RS14090 or HMPREF1348_RS14090 | -

Genes: HMPREF1348_RS14855, HMPREF1348_RS09705, WP_002400287.1, HMPREF1348_RS14090